Glycolysis/Gluconeogenesis in an organism or community that the file does not name
Subsystem of 138 (SBRG/bigg_models), a genome-scale metabolic model of an organism or community that the file does not name. It holds 22 reactions and 31 genes.

- D-Glycerate 2-phosphate ⇌ Phosphoenolpyruvate + H2O in the cytosol. Enolase (EC 4.2.1.11), encoded by ECO103_3322.
- Phosphoenolpyruvate + H+ + ADP → ATP + Pyruvate in the cytosol. Pyruvate kinase (EC 2.7.1.40), encoded by ECO103_2044 or ECO103_1819.
- CoA + NAD+ + Pyruvate → Acetyl-CoA + CO2 + NADH in the cytosol. Pyruvate dehydrogenase (EC 1.2.1, 1.2.1.51, 1.2.4.1), encoded by ECO103_0114 and ECO103_0115 and ECO103_0116.
- ATP + Pyruvate + H2O → Phosphate + AMP + 2 H+ + Phosphoenolpyruvate in the cytosol. Phosphoenolpyruvate synthase (EC 2.7.9.2), encoded by ECO103_1846.
- H2O + D-Glucose 1-phosphate → Phosphate + D-Glucose in the periplasm. Glucose-1-phosphatase (EC 3.1.3.10), encoded by ECO103_1048.
- D-Glycerate 2-phosphate ⇌ 3-Phospho-D-glycerate in the cytosol. Phosphoglycerate mutase (EC 5.4.2.1, 5.4.2.11, 5.4.2.12), encoded by ECO103_4567 or ECO103_5256 or ECO103_0743.
- 3-Phospho-D-glycerate + ATP ⇌ 3-Phospho-D-glyceroyl phosphate + ADP in the cytosol. Phosphoglycerate kinase (EC 2.7.2.3), encoded by ECO103_3501.
- Glyceraldehyde 3-phosphate + Phosphate + NAD+ ⇌ H+ + 3-Phospho-D-glyceroyl phosphate + NADH in the cytosol. Glyceraldehyde-3-phosphate dehydrogenase (EC 1.2.1.12, 1.2.1.59), encoded by ECO103_1965.
- D-Fructose 6-phosphate ⇌ Glyceraldehyde 3-phosphate + Dihydroxyacetone in the cytosol. Fructose 6-phosphate aldolase (EC 4.1.2), encoded by ECO103_0869 or ECO103_4703.
- D-Fructose 1,6-bisphosphate ⇌ Glyceraldehyde 3-phosphate + Dihydroxyacetone phosphate in the cytosol. Fructose-bisphosphate aldolase (EC 4.1.2.13), encoded by ECO103_2573 or ECO103_3500.
- Dihydroxyacetone phosphate ⇌ Glyceraldehyde 3-phosphate in the cytosol. Triose-phosphate isomerase (EC 5.3.1.1), encoded by ECO103_4609.
- D-Fructose 1,6-bisphosphate + H2O → D-Fructose 6-phosphate + Phosphate in the cytosol. Fructose-bisphosphatase (EC 3.1.3.11), encoded by ECO103_4603 or ECO103_5028 or ECO103_3510.
- D-Fructose 6-phosphate + ATP → H+ + ADP + D-Fructose 1,6-bisphosphate in the cytosol. Phosphofructokinase (EC 2.7.1.11), encoded by ECO103_4612 or ECO103_1915.
- D-Glucose 6-phosphate ⇌ D-Fructose 6-phosphate in the cytosol. Glucose-6-phosphate isomerase (EC 5.3.1.9), encoded by ECO103_4773.
- H2O + D-Glucose 6-phosphate → D-Glucose + Phosphate in the cytosol. Glucose-6-phosphate phosphatase (EC 3.1.3.58, 3.1.3.9), encoded by ECO103_0866.
- ATP + D-Glucose → D-Glucose 6-phosphate + H+ + ADP in the cytosol. Hexokinase (D-glucose:ATP) (EC 2.7.1.1, 2.7.1.2), encoded by ECO103_2913.
- Glycogen → branching glycogen in the cytosol. 1,4-alpha-glucan branching enzyme (glycogen -> bglycogen) (EC 2.4.1.18), encoded by ECO103_4153.
- branching glycogen + Phosphate → D-Glucose 1-phosphate in the cytosol. Glycogen phosphorylase (EC 2.4.1.1), encoded by ECO103_4135.
- D-Glucose 1-phosphate + ATP + H+ → ADPglucose + Diphosphate in the cytosol. Glucose-1-phosphate adenylyltransferase (EC 2.7.7.27), encoded by ECO103_4151.
- ADPglucose → Glycogen + ADP + H+ in the cytosol. Glycogen synthase (ADPGlc) (EC 2.4.1.21), encoded by ECO103_4150.
- Glycogen + Phosphate → D-Glucose 1-phosphate in the cytosol. Glycogen phosphorylase, encoded by ECO103_4135.
- branching glycogen → Glycogen in the cytosol. Glycogen debranching enzyme (bglycogen -> glycogen) (EC 2.4.1.18), encoded by ECO103_4152.

Genes: ECO103_3322, ECO103_0869, ECO103_4703, ECO103_2573, ECO103_3500, ECO103_4603, ECO103_5028, ECO103_3510, ECO103_1048, ECO103_0866, ECO103_1965, ECO103_4153, ECO103_4135, ECO103_4150, ECO103_4152, ECO103_4151, ECO103_2913, ECO103_0114, ECO103_0115, ECO103_0116, ECO103_4612, ECO103_1915, ECO103_4773, ECO103_3501, ECO103_4567, ECO103_5256, ECO103_0743, ECO103_1846, ECO103_2044, ECO103_1819, ECO103_4609